Cardiolipin Biosynthesis CL(22:5(4Z,7Z,10Z,13Z,16Z)/22:5(4Z,7Z,10Z,13Z,16Z)/18:1(9Z)/18:2(9Z,12Z)) (SMP0254133)

Organism: Homo sapiens
Category: Metabolite Pathway / Metabolic

Summary:
Cardiolipin (CL) is an important component of the inner mitochondrial membrane where it constitutes about 20% of the total lipid composition. It is essential for the optimal function of numerous enzymes that are involved in mitochondrial energy metabolism (Wikipedia). Cardiolipin biosynthesis occurs mainly in the mitochondria, but there also exists an alternative synthesis route for CDP-diacylglycerol that takes place in the endoplasmic reticulum. This second route may supplement this pathway. All membrane-localized enzymes are coloured dark green in the image. First, dihydroxyacetone phosphate (or glycerone phosphate) from glycolysis is used by the cytosolic enzyme glycerol-3-phosphate dehydrogenase [NAD(+)] to synthesize sn-glycerol 3-phosphate. Second, the mitochondrial outer membrane enzyme glycerol-3-phosphate acyltransferase esterifies an acyl-group to the sn-1 position of sn-glycerol 3-phosphate to form 1-acyl-sn-glycerol 3-phosphate (lysophosphatidic acid or LPA). Third, the enzyme 1-acyl-sn-glycerol-3-phosphate acyltransferase converts LPA into phosphatidic acid (PA or 1,2-diacyl-sn-glycerol 3-phosphate) by esterifying an acyl-group to the sn-2 position of the glycerol backbone. PA is then transferred to the inner mitochondrial membrane to continue cardiolipin synthesis. Fourth, magnesium-dependent phosphatidate cytidylyltransferase catalyzes the conversion of PA into CDP-diacylglycerol. Fifth, CDP-diacylglycerol--glycerol-3-phosphate 3-phosphatidyltransferase synthesizes phosphatidylglycerophosphate (PGP). Sixth, phosphatidylglycerophosphatase and protein-tyrosine phosphatase dephosphorylates PGP to form phosphatidylglycerol (PG). Last, cardiolipin synthase catalyzes the synthesis of cardiolipin by transferring a phosphatidyl group from a second CDP-diacylglycerol to PG. It requires a divalent metal cation cofactor.

Reactions among these elements:
1. Dihydroxyacetone phosphate + NADH => Glycerol 3-phosphate + NAD; catalysed by Glycerol-3-phosphate dehydrogenase [NAD(+)], cytoplasmic (GPD1)
2. Osbondoyl-CoA + Glycerol 3-phosphate => Coenzyme A + LysoPA(22:5(4Z,7Z,10Z,13Z,16Z)/0:0); catalysed by Glycerol-3-phosphate acyltransferase (GPAM)
3. LysoPA(22:5(4Z,7Z,10Z,13Z,16Z)/0:0) + Osbondoyl-CoA => PA(22:5(4Z,7Z,10Z,13Z,16Z)/22:5(4Z,7Z,10Z,13Z,16Z)) + Coenzyme A; catalysed by 1-Acyl-sn-glycerol-3-phosphate acyltransferase epsilon (AGPAT5)
4. Cytidine triphosphate + PA(22:5(4Z,7Z,10Z,13Z,16Z)/22:5(4Z,7Z,10Z,13Z,16Z)) => Pyrophosphate + CDP-DG(22:5(4Z,7Z,10Z,13Z,16Z)/22:5(4Z,7Z,10Z,13Z,16Z)); catalysed by Phosphatidate cytidylyltransferase 2 (CDS2)
5. CDP-DG(22:5(4Z,7Z,10Z,13Z,16Z)/22:5(4Z,7Z,10Z,13Z,16Z)) + Glycerol 3-phosphate => PGP(22:5(4Z,7Z,10Z,13Z,16Z)/22:5(4Z,7Z,10Z,13Z,16Z)) + Cytidine monophosphate; catalysed by CDP-diacylglycerol--glycerol-3-phosphate 3-phosphatidyltransferase, mitochondrial (PGS1)

Proteins:
Glycerol-3-phosphate dehydrogenase [NAD(+)], cytoplasmic (GPD1, P21695); 1-Acyl-sn-glycerol-3-phosphate acyltransferase epsilon (AGPAT5, Q9NUQ2); Phosphatidate cytidylyltransferase 2 (CDS2, O95674); CDP-diacylglycerol--glycerol-3-phosphate 3-phosphatidyltransferase, mitochondrial (PGS1, Q32NB8); Phosphatidylglycerophosphatase and protein-tyrosine phosphatase 1 (PTPMT1, Q8WUK0); Cardiolipin synthase (CRLS1, Q9UJA2); Glycerol-3-phosphate acyltransferase

Genes in the diagram:
GPAM

Metabolites:
CDP-DG(18:1(9Z)/18:2(9Z,12Z)); CDP-DG(22:5(4Z,7Z,10Z,13Z,16Z)/22:5(4Z,7Z,10Z,13Z,16Z)); Coenzyme A; Cytidine monophosphate; Cytidine triphosphate; Dihydroxyacetone phosphate; Glycerol 3-phosphate; Hydrogen Ion; LysoPA(22:5(4Z,7Z,10Z,13Z,16Z)/0:0); NAD; NADH; Osbondoyl-CoA; PA(22:5(4Z,7Z,10Z,13Z,16Z)/22:5(4Z,7Z,10Z,13Z,16Z)); PG(16:0/16:0); PGP(22:5(4Z,7Z,10Z,13Z,16Z)/22:5(4Z,7Z,10Z,13Z,16Z)); Phosphate; Pyrophosphate; Water

References:
PMID 16678169, PMID 21173190, PMID 22409430, PMID 16460752, PMID 24549054, PMID 7772607, PMID 14702039, PMID 17974005